Model Exported from COBRA Toolbox (emilpaulitz/PCM): Lysine biosynthesis
Organism: an organism or community that the file does not name
7 reactions and 8 genes.

1. ATP:L-aspartate 4-phosphotransferase, EC 2.7.2.4
   Adenosine 5-triphosphate + Aspartate → Adenosine 5-diphosphate + Aspartyl-4-phosphate  (chloroplast)
   Genes: LOC117843564 or LOC117846378 or LOC117860486 or lcl_NC_048264.1_prot_XP_034583420.1_1228 or lcl_NC_048271.1_prot_XP_034574351.1_111

2. L-Aspartate-4-semialdehyde:NADP+ oxidoreductase (phosphorylating), EC 1.2.1.11
   NADP+ + Orthophosphate + Aspartate 4-semialdehyde ⇌ NADPH + H+, proton + Aspartyl-4-phosphate  (chloroplast)

3. L-Homoserine:NAD+ oxidoreductase, EC 1.1.1.3
   NAD+ + Homoserine ⇌ NADH + H+, proton + Aspartate 4-semialdehyde  (chloroplast)
   Genes: LOC117843564 or LOC117860486

4. L-homoserine:NADP+ oxidoreductase, EC 1.1.1.3
   NADP+ + Homoserine ⇌ NADPH + H+, proton + Aspartate 4-semialdehyde  (chloroplast)
   Genes: LOC117843564 or LOC117860486

5. 2,3,4,5-tetrahydrodipicolinate:NAD+ 4-oxidoreductase, EC 1.17.1.8
   H2O, water + NAD+ + 2,3,4,5-Tetrahydrodipicolinate ⇌ NADH + H+, proton + (2S,4S)-4-Hydroxy-2,3,4,5-tetrahydrodipicolinate  (chloroplast)

6. LL-2,6-diaminoheptanedioate:2-oxoglutarate aminotransferase, EC 2.6.1.83
   alpha-Ketoglutarate, 2-Oxoglutarate + Diaminopimelate ⇌ H2O, water + Glutamate + H+, proton + 2,3,4,5-Tetrahydrodipicolinate  (chloroplast)
   Genes: LOC117838073 or LOC117846069

7. LL-2,6-Diaminoheptanedioate 2-epimerase, EC 5.1.1.7
   Diaminopimelate ⇌ meso-Diaminopimelate  (chloroplast)
   Genes: LOC117848029